2702.452 (emmamglass/bacterialvaginosis_interactions): Phenylalanine metabolism
Organism: Gardnerella vaginalis
6 reactions and 9 genes.
The model file names no subsystems; reactions are grouped by the subsystem or pathway that their identifiers have in BiGG, VMH, KEGG or MetaCyc, so a group may be only a fragment of its pathway.
The model names genes by KEGG entries, such as pnc:NCGM2_4032. These are probably homologs, not this organism's own genes.

reaction | equation | compartment | EC | gene rule | PMID
rxn01037_c: N-Benzoylglycine amidohydrolase | Hippurate + H2O <=> Glycine + Benzoate | cytosol | 3.5.1.32 | pnc:NCGM2_4032 | -
rxn32711_c: Acetaldehyde Dehydrogenase (Acetylating) | NAD + CoA + Acetaldehyde <=> NADH + Acetyl-CoA + H+ | cytosol | 1.2.1.10 | gvh:HMPREF9231_0240 | -
rxn38254_c: Phenylalanine Transaminase | L-Glutamate + Phenylpyruvate <=> 2-Oxoglutarate + L-Phenylalanine | cytosol | 2.6.1.1, 2.6.1.5, 2.6.1.57 | gvg:HMPREF0421_20325 or gvh:HMPREF9231_0222 | -
rxn01004_c: Phenylpyruvate keto-enol-isomerase | Phenylpyruvate <=> enol-Phenylpyruvate | cytosol | 5.3.2.1 | nop:Nos7524_1812 | -
rxn32389_c: 2-phenylacetamide amidohydrolase | 2-Phenylacetamide + H2O + H+ <=> NH3 + PACT | cytosol | 3.5.1.4 | lagg:B0E33_10030 or vei:Veis_0353 | -
rxn30045_c: Phenylacetate-Coa Ligase | PACT + ATP + CoA => Phenylacetyl-CoA + PPi + AMP + 2 H+ | cytosol | 6.2.1.30 | dba:Dbac_1405 or dwd:DSCW_47150 | -